P3_B12 (Mvgnu/glyclact): Histidine metabolism
Organism: an organism or community that the file does not name
7 reactions and 7 genes.
The model file names no subsystems; reactions are grouped by the subsystem or pathway that their identifiers have in BiGG, VMH, KEGG or MetaCyc, so a group may be only a fragment of its pathway.

1. Histidinol-phosphate transaminase, EC 2.6.1.9
   L-Glutamate + 3-(Imidazol-4-yl)-2-oxopropyl phosphate → 2-Oxoglutarate + L-Histidinol phosphate  (cytosol)

2. Histidinol-phosphatase, EC 3.1.3.15
   H2O + L-Histidinol phosphate → L-Histidinol + Phosphate  (cytosol)
   Genes: FGFGBCHD_00546

3. Histidinol dehydrogenase, EC 1.1.1.23
   H2O + L-Histidinol + 2 NAD+ → 3 H+ + L-Histidine + 2 NADH  (cytosol)
   Genes: FGFGBCHD_00553

4. 1-(5-phosphoribosyl)-5-[(5-phosphoribosylamino)methylideneamino)imidazole-4-carboxamide isomerase, EC 5.3.1.16
   1-(5-Phosphoribosyl)-5-[(5-phosphoribosylamino)methylideneamino]imidazole-4-carboxamide ⇌ 5-[(5-phospho-1-deoxyribulos-1-ylamino)methylideneamino]-1-(5-phosphoribosyl)imidazole-4-carboxamide  (cytosol)
   Genes: FGFGBCHD_00549

5. Phosphoribosylpyrophosphate synthetase, EC 2.7.6.1
   ATP + Alpha-D-Ribose 5-phosphate ⇌ AMP + H+ + 5-Phospho-alpha-D-ribose 1-diphosphate  (cytosol)
   Genes: FGFGBCHD_01523 or FGFGBCHD_02273

6. ATP phosphoribosyltransferase, EC 2.4.2.17
   ATP + 5-Phospho-alpha-D-ribose 1-diphosphate → Diphosphate + 1-(5-Phosphoribosyl)-ATP  (cytosol)
   Genes: FGFGBCHD_00554

7. Phosphoribosyl-ATP pyrophosphatase, EC 3.6.1.31
   H2O + 1-(5-Phosphoribosyl)-ATP → H+ + Diphosphate + 1-(5-Phosphoribosyl)-AMP  (cytosol)
   Genes: FGFGBCHD_00547

Genes: FGFGBCHD_00554, FGFGBCHD_00553, FGFGBCHD_00546, FGFGBCHD_00547, FGFGBCHD_00549, FGFGBCHD_01523, FGFGBCHD_02273